gapfilled_cpd15432_c0 (C-CoMP-STC/GEM-mit1002): Pentose and glucuronate interconversions
Organism: an organism or community that the file does not name
15 reactions and 9 genes.
The model file names no subsystems; reactions are grouped by the subsystem or pathway that their identifiers have in BiGG, VMH, KEGG or MetaCyc, so a group may be only a fragment of its pathway.

1. 5-Dehydro-4-deoxy-D-glucuronate ketol-isomerase, EC 5.3.1.17
   5-Dehydro-4-deoxy-D-glucuronate <=> 2,5-Diketo-3-deoxy-D-gluconate  (cytosol)
   Genes: 2341

2. 2-Dehydro-3-deoxy-D-gluconate:NAD+ 5-oxidoreductase, EC 1.1.1.125, 1.1.1.127
   NAD + 2-keto-3-deoxygluconate <=> NADH + H+ + 2,5-Diketo-3-deoxy-D-gluconate  (cytosol)
   Genes: 3196 or 2340

3. UTP:alpha-D-glucose-1-phosphate uridylyltransferase, EC 2.7.7.9
   UTP + Glucose-1-phosphate => PPi + UDP-glucose  (cytosol)
   Genes: 956

4. UDP-glucose:NAD+ 6-oxidoreductase, EC 1.1.1.22
   H2O + 2 NAD + UDP-glucose <=> 2 NADH + 3 H+ + UDPglucuronate  (cytosol)
   Genes: 3440

5. D-Galacturonate aldose-ketose-isomerase, EC 5.3.1.12
   D-Galacturonate <=> D-Tagaturonate  (cytosol)
   Genes: 2347

6. D-Galacturonate aldose-ketose-isomerase, EC 5.3.1.12
   galacturonate <=> D-Tagaturonate  (cytosol)
   Genes: 2347

7. D-altronate hydro-lyase (2-dehydro-3-deoxy-D-gluconate-forming), EC 4.2.1.7
   D-Altronate => H2O + 2-keto-3-deoxygluconate  (cytosol)
   Genes: 2346

8. D-Mannonate:NAD+ 5-oxidoreductase, EC 1.1.1.57
   NAD + D-Mannonate <=> NADH + H+ + D-Fructuronate  (cytosol)
   Genes: 2348

9. D-glucuronate aldose-ketose-isomerase, EC 5.3.1.12
   Glucuronate <=> D-Fructuronate  (cytosol)
   Genes: 2347

10. L-lyxose aldose-ketose-isomerase, EC 5.3.1.-
   L-Lyxulose <=> L-Lyxose  (cytosol)
   Genes: 3190

11. L-Gulonate:NAD+ 3-oxidoreductase, EC 1.1.1.45
   NAD + Gulonate <=> NADH + H+ + 3-Dehydro-L-gulonate  (cytosol)

12. D-xylose:NAD+ 1-oxidoreductase, EC 1.1.1.121, 1.1.1.175
   NAD + Xylose <=> NADH + H+ + D-Xylonolactone  (cytosol)

13. L-Gulonate:NADP+ 6-oxidoreductase, EC 1.1.1.19
   NADP + Gulonate <=> NADPH + H+ + Glucuronate  (cytosol)

14. D-mannonate hydro-lyase, EC 4.2.1.8
   D-Mannonate => H2O + 2-keto-3-deoxygluconate  (cytosol)

15. 2,5-dioxopentanoate:NADP+ 5-oxidoreductase, EC 1.2.1.26, 1.2.1.3
   H2O + NADP + 2,5-Dioxopentanoate <=> NADPH + 2-Oxoglutarate + 2 H+  (cytosol)

Genes: 3440, 2341, 956, 3196, 2340, 2347, 2346, 2348, 3190